Model Exported from COBRA Toolbox (emilpaulitz/PCM): lysine synthesis
Organism: an organism or community that the file does not name
4 reactions and 4 genes.

1. Tetrahydrodipicolinate synthase, EC 4.3.3.7
   Pyruvate + Aspartate 4-semialdehyde + 0.020126 prot_G00647 -> H2O, water + H+, proton + (2S,4S)-4-Hydroxy-2,3,4,5-tetrahydrodipicolinate  (chloroplast)
   Genes: ATTsu_0_2G44610
   Rhea 34171, 34172; KEGG R10147; MetaNetX MNXR113514

2. DAP aminotransferase, EC 2.6.1.83
   H2O, water + Glutamate + H+, proton + 2,3,4,5-Tetrahydrodipicolinate + 0.614898 prot_G00989 -> alpha-Ketoglutarate, 2-Oxoglutarate + Diaminopimelate  (chloroplast)
   Genes: ATTsu_0_4G40970
   Rhea 23988, 23989; KEGG R07613; MetaNetX MNXR97144

3. DAP decarboxylase, EC 4.1.1.20
   H+, proton + meso-Diaminopimelate + 0.795243 prot_G00816 -> CO2, carbon dioxide + Lysine  (chloroplast)
   Genes: ATTsu_0_3G23500
   Rhea 15101, 15102; KEGG R00451; MetaNetX MNXR190874

4. DAP decarboxylase, EC 4.1.1.20
   H+, proton + meso-Diaminopimelate + 0.803869 prot_G01239 -> CO2, carbon dioxide + Lysine  (chloroplast)
   Genes: ATTsu_0_5G20120
   Rhea 15101, 15102; KEGG R00451; MetaNetX MNXR190874